AGORA2 Escherichia coli FRIK1997: Glyoxylate and dicarboxylate metabolism
Organism: Escherichia coli FRIK1997
16 reactions and 34 genes.

1. 2-Hydroxy-3-oxoadipate glyoxylate-lyase (carboxylating)
   2-Hydroxy-3-oxoadipate + CO2 <-> 2-Oxoglutarate + glyoxylate + H+  (cytosol)
   Genes: BC48_RS17395

2. glyoxalate carboligase, EC 4.1.1.47
   2 glyoxylate + H+ -> 2-Hydroxy-3-oxopropanoate + CO2  (cytosol)
   Genes: WP_001096881.1 or BC48_RS03680

3. hydroxypyruvate isomerase, EC 5.3.1.22
   3-hydroxypyruvate <-> 2-Hydroxy-3-oxopropanoate  (cytosol)
   Genes: BC48_RS03685 or WP_000943570.1

4. tartronate semialdehyde reductase irreversible
   2-Hydroxy-3-oxopropanoate + H+ + NADH -> D-glycerate + NAD+  (cytosol)
   Genes: (BC48_RS21820 or WP_001303675.1 or BC48_RS03690 or WP_000765822.1) or (BC48_RS21820 or WP_001303675.1 or BC48_RS03690 or WP_000765822.1)

5. Glycerate Kinase, EC 2.7.1.165, 2.7.1.31
   ATP + D-glycerate -> D-Glycerate 2-phosphate + ADP + H+  (cytosol)
   Genes: BC48_RS12690 or BC48_RS18145

6. tartronate semialdehyde reductase, NADP, EC 1.1.1.60
   2-Hydroxy-3-oxopropanoate + H+ + NADPH <-> D-glycerate + NADP+  (cytosol)
   Genes: (BC48_RS21820 or WP_001303675.1 or BC48_RS03690 or WP_000765822.1) or (BC48_RS21820 or WP_001303675.1 or BC48_RS03690 or WP_000765822.1)

7. Glyoxylate Oxidase
   glyoxylate + H2O + NAD+ -> 2 H+ + NADH + oxalate(2-)  (cytosol)
   Genes: WP_001301920.1 or WP_001075665.1 or WP_000115947.1 or WP_000048659.1 or WP_000153502.1

8. Glyoxylate synthase, reversible, EC 2.3.3.9
   CoA + H+ + L-malate <-> Acetyl-CoA + glyoxylate + H2O  (cytosol)
   Genes: 1005480.3.5103_44.peg

9. Formate Dehydrogenase, EC 1.2.1.2
   Formate + NAD+ -> CO2 + NADH  (cytosol)
   Genes: BC48_RS11650 or (BC48_RS11635 or BC48_RS11640) or BC48_RS11645 or BC48_RS11785 or BC48_RS26300 or BC48_RS26305 or BC48_RS26320

10. Glycolaldehyde dehydrogenase, EC 1.2.1.21
   glycolaldehyde + H2O + NAD+ <-> glycolate + 2 H+ + NADH  (cytosol)
   Genes: BC48_RS11330

11. lacaldehyde reductase (S-propane-1,2-diol forming), EC 1.1.1.77
   H+ + (S)-lactaldehyde + NADH <-> (S)-propane-1,2-diol + NAD+  (cytosol)
   Genes: (WP_000013588.1 or BC48_RS20030) or (WP_000013588.1 or BC48_RS20030)

12. Phosphoglycolate Phosphatase, EC 3.1.3.18
   2-phosphonatoglycolate(3-) + H2O -> glycolate + phosphate  (cytosol)
   Genes: BC48_RS23035 or WP_000032691.1

13. (R,R)-tartrate carboxy-lyase (D-glycerate-forming), irreversible
   H+ + L-tartrate -> CO2 + D-glycerate  (cytosol)
   Genes: BC48_RS13575 and BC48_RS13575

14. L(+)-tartrate dehydratase, EC 4.2.1.32
   L-tartrate -> H2O + Oxaloacetate  (cytosol)
   Genes: BC48_RS21520 or BC48_RS21515

15. tartrate dehydrogenase, EC 1.1.1.93
   NAD+ + L-tartrate <-> H+ + NADH + Oxaloglycolate  (cytosol)
   Genes: (BC48_RS13575 and BC48_RS13575) or (BC48_RS13575 or WP_000978495.1)

16. meso-Tartaric acid:NAD+ oxidoreductase, EC 1.1.1.93
   NAD+ + meso-Tartrate <-> H+ + NADH + Oxaloglycolate  (cytosol)
   Genes: (BC48_RS13575 and BC48_RS13575) or (WP_000978495.1 or BC48_RS13575)